Transport of unknown mechanism in an organism or community that the file does not name
Subsystem of P1_C12 (Mvgnu/glyclact), a genome-scale metabolic model of an organism or community that the file does not name. It holds 3 reactions.
The model file names no subsystems; reactions are grouped by the subsystem or pathway that their identifiers have in BiGG, VMH, KEGG or MetaCyc, so a group may be only a fragment of its pathway.

1. Acetamide transport, extracellular
   Acetamide [extracellular space] -> Acetamide [cytosol]

2. Release of biotin across the basolatral membrane
   Biotin [cytosol] <-> Biotin [extracellular space]

3. HAMt
   Hydroxylamine [extracellular space] -> Hydroxylamine [cytosol]